UMP biosynthesis II in an organism or community that the file does not name
Subsystem of output_orthofinder_from_ec042 (PaulineGHG/aucomana), a genome-scale metabolic model of an organism or community that the file does not name. It holds 7 reactions and 17 genes.

- (S)-dihydroorotate + H2O ⇌ H+ + N-carbamoyl-L-aspartate in the cytosol. dihydroorotase, encoded by SF1068.
- L-aspartate + carbamoyl phosphate ⇌ H+ + phosphate + N-carbamoyl-L-aspartate in the cytosol. aspartate carbamoyltransferase, encoded by (SF4245) or (SF4246).
- L-glutamine + H2O → L-glutamate + ammonium in the cytosol. GMP synthase [glutamine-hydrolyzing], encoded by (SF0030) or (SF0619) or (SF2087) or (SF0029) or (SF2085) or (SF1569) or (SF3252) or (SF3253) or (SF2795) or (SF0430) or (SF2553).
- orotidine 5'-phosphate + diphosphate ⇌ 5-phospho-α-D-ribose 1-diphosphate + orotate in the cytosol. orotate phosphoribosyltransferase, encoded by SF3681.
- H+ + orotidine 5'-phosphate → CO2 + UMP in the cytosol. orotidine 5'-phosphate decarboxylase, encoded by SF1285.
- 2 ATP + hydrogencarbonate + ammonium → 2 ADP + phosphate + carbamoyl phosphate + 2 H+ in the cytosol. carbamoyl-phosphate synthase, encoded by (SF0030) or (SF0029).
- fumarate + (S)-dihydroorotate → orotate + succinate in the cytosol. dihydroorotate dehydrogenase, encoded by SF0946.